One subsystem of Path2Models BMID000000142453, a genome-scale metabolic model of Alteromonas macleodii (strain Black Sea 11): 2 reactions and 1 gene.
The model assigns no subsystems; reactions are grouped by the KEGG pathway of their KEGG reaction, so a group may be only a fragment of its pathway. Arrows are two-way because the pipeline did not curate directions.

reaction | equation | compartment | EC | gene rule | PMID
(N-Acetylneuraminyl)-galactosylglucosylceramide N-acetylgalactosaminyltransferase | H(+) + UDP + beta-D-GalNAc-(1->4)-[alpha-Neu5Ac-(2->3)]-beta-D-Gal-(1->4)-beta-D-Glc-(1<->1')-Cer ⇌ UDP-N-acetyl-alpha-D-galactosamine + alpha-N-acetylneuraminyl-(2->3)-alpha-D-galactosyl-(1->4)-beta-D-glucosyl-(1<->1)-ceramide | intracellular | 2.4.1.165, 2.4.1.92 | AMBLS11_13775 | -
N-Acetyl-D-galactosaminyl-(N-acetylneuraminyl)-D-galactosyl-D- glucosylceramide N-acetylhexosaminohydrolase | H2O + beta-D-GalNAc-(1->4)-[alpha-Neu5Ac-(2->3)]-beta-D-Gal-(1->4)-beta-D-Glc-(1<->1')-Cer ⇌ N-acetyl-D-galactosamine + alpha-N-acetylneuraminyl-(2->3)-alpha-D-galactosyl-(1->4)-beta-D-glucosyl-(1<->1)-ceramide | intracellular | 3.2.1.52 | AMBLS11_13775 | -

Subsystem: Glycosphingolipid biosynthesis - ganglio series